Organism: Pseudomonas aeruginosa
Category: Metabolite Pathway / Metabolic
Propagated by homology from SMP0002037

Summary:
The citric acid cycle (also named tricarboxylic acid (TCA) cycle or the Krebs cycle), is a collection of 9 enzyme-catalyzed chemical reactions that occur in all living cells undergoing aerobic respiration. The citric acid cycle itself was officially identified in 1937 by Hans Adolf Krebs, who received the Nobel Prize for this discovery in 1953. In eukaryotes, the citric acid cycle occurs in the mitochondria. In prokaryotes, the TCA cycle occurs in the cytoplasm. The TCA cycle starts with acetyl-CoA, which is the “fuel†for the entire cycle. This important molecule comes from the breakdown of glycogen (a stored form of glucose), fats, and many amino acids. At beginning, acetyl-CoA first transfers its 2-carbon acetyl group to the 4-carbon acceptor compound called oxaloacetate to form the 6-carbon compound (citrate) for which the cycle is named. The resulting citrate will have numbers of chemical transformations, whereby it loses one carboxyl group (leading to the 5-carbon compound called alpha-ketoglutarate) and then a second carboxyl group (leading to the 4-carbon compound called succinate). Succinate molecule is further oxidized to fumarate, then malate and finally oxaloacetate. The regeneration of the 4-carbon oxaloacetate, allows the TCA cycle to continue. Oxidation step generates energy that is transferring energy-rich electrons for NAD+ to form NADH in TCA cycle. Each acetyl group will generate 3 NADH in TCA cycle.

Pathway: TCA Cycle (Ubiquinol-0) (SMP0658826)